Cyanoamino acid metabolism in Oscillibacter sp. 57 20 (metagenomic species pangenome msp_0903)
Subsystem of Gut microbiome atlas model msp_0903, a genome-scale metabolic model of Oscillibacter sp. 57 20 (metagenomic species pangenome msp_0903). It holds 5 reactions.
The model file names no subsystems; reactions are grouped by the subsystem or pathway that their identifiers have in BiGG, VMH, KEGG or MetaCyc, so a group may be only a fragment of its pathway.

- L-Asparagine → H2O + L-3-Cyanoalanine in the cytosol. L-Asparagine hydro-lyase (EC 4.2.1.65), no gene assigned.
- 2 H2O + L-3-Cyanoalanine ⇌ NH3 + L-Aspartate in the cytosol. 3-Cyano-L-alanine aminohydrolase (EC 3.5.5.4), no gene assigned.
- NH3 + L-Glutamate → 2 H2O + H+ + 4-Amino-4-cyanobutanoic acid in the cytosol. gamma-Amino-gamma-cyanobutanoate aminohydrolase (EC 3.5.5.1), no gene assigned.
- NH3 + Alanine → 2 H2O + H+ + alpha-Aminopropiononitrile in the cytosol. alpha-Aminopropiononitrile aminohydrolase (EC 3.5.5.1), no gene assigned.
- NH3 + L-Alanine → 2 H2O + H+ + alpha-Aminopropiononitrile in the cytosol. nitrilase (EC 3.5.5.1), no gene assigned.